One subsystem of AGORA2 Escherichia coli KTE135, a genome-scale metabolic model of Escherichia coli KTE135, version 2.01: 17 reactions and 23 genes.

1. 5aizc decarboxylase, EC 4.1.1.21
   5-amino-1-(5-phospho-D-ribosyl)imidazole-4-carboxylate + proton => 5-amino-1-(5-phospho-D-ribosyl)imidazole + Carbon dioxide  (cytosol)
   Genes: (A1YM_RS10405 and A1YM_RS10400) or A1YM_RS10405 or A1YM_RS10400
   MetaNetX MNXR81638

2. 5-Hydroxyisourate amidohydrolase
   5-Hydroxyisourate + Water <=> 5-Hydroxy-2-oxo-4-ureido-2,5-dihydro-1H-imidazole-5-carboxylate + proton  (cytosol)
   Genes: A1YM_RS07925 or WP_000126567.1

3. Adenosine Deaminase, EC 3.5.4.4
   Adenosine + Water + proton => Inosine + Ammonium  (cytosol)
   Genes: A1YM_RS05225 or WP_000567490.1
   Rhea 24411; KEGG R01560; MetaNetX MNXR95432

4. Purine-Nucleoside Phosphorylase (Inosine), EC 2.4.2.1, 2.4.2.15
   Inosine + hydrogenphosphate <=> Hypoxanthine + alpha-D-Ribose 1-phosphate  (cytosol)
   Genes: A1YM_RS13125 or WP_000224877.1
   Rhea 27649; KEGG R01863; MetaNetX MNXR103347

5. Purine-Nucleoside Phosphorylase (Deoxyinosine), EC 2.4.2.1, 2.4.2.4
   Deoxyinosine + hydrogenphosphate <=> 2-Deoxy-D-ribose 1-phosphate + Hypoxanthine  (cytosol)
   Genes: A1YM_RS13125 or WP_000224877.1
   Rhea 27753; KEGG R02748; MetaNetX MNXR103348

6. Purine-Nucleoside Phosphorylase (Deoxyadenosine), EC 2.4.2.1
   2-deoxyadenosine + hydrogenphosphate <=> 2-Deoxy-D-ribose 1-phosphate + Adenine  (cytosol)
   Genes: A1YM_RS13125 or WP_000224877.1
   Rhea 27745; KEGG R02557; MetaNetX MNXR103344

7. Purine-Nucleoside Phosphorylase (Deoxyguanosine), EC 2.4.2.1, 2.4.2.4
   Deoxyguanosine + hydrogenphosphate <=> 2-Deoxy-D-ribose 1-phosphate + Guanine  (cytosol)
   Genes: A1YM_RS13125 or WP_000224877.1
   Rhea 27741; KEGG R01969; MetaNetX MNXR103346

8. Guanine Deaminase, EC 3.5.4.3
   Guanine + Water + proton => Ammonium + Xanthine  (cytosol)
   Genes: (WP_001295158.1 or A1YM_RS20415) or (WP_000567490.1 or A1YM_RS05225)
   Rhea 14668; KEGG R01676; MetaNetX MNXR100464

9. Xanthine phosphoribosyltransferase, reversible, EC 2.4.2.22, 2.4.2.8
   Diphosphate + Xanthosine 5-phosphate <=> 5-Phospho-alpha-D-ribose 1-diphosphate + Xanthine  (cytosol)
   Genes: A1YM_RS12450 or A1YM_RS11585 or WP_001291990.1
   MetaNetX MNXR70076

10. Xanthine:NAD+ Oxidoreductase, EC 1.17.1.4
   Water + Nicotinamide adenine dinucleotide + Xanthine => proton + Nicotinamide adenine dinucleotide - reduced + Urate  (cytosol)
   Genes: A1YM_RS11535 or (A1YM_RS20500 and A1YM_RS20495 and A1YM_RS20490)
   MetaNetX MNXR5348

11. Purine-Nucleoside Phosphorylase (Guanosine), EC 2.4.2.1, 2.4.2.15
   Guanosine + hydrogenphosphate <=> Guanine + alpha-D-Ribose 1-phosphate  (cytosol)
   Genes: A1YM_RS13125 or WP_000224877.1
   Rhea 13236; KEGG R02147; MetaNetX MNXR103345

12. Purine nucleoside:orthophosphate ribosyltransferase
   Nebularine + hydrogenphosphate <=> Purine + alpha-D-Ribose 1-phosphate  (cytosol)
   Genes: WP_000224877.1

13. adenosine hydrolase, EC 3.2.2.8
   Adenosine + Water => Adenine + D-ribose  (cytosol)
   Genes: A1YM_RS12905 or A1YM_RS02270
   MetaNetX MNXR68287

14. allantoinase, EC 3.5.2.5
   Allantoin + Water => allantoate + proton  (cytosol)
   Genes: A1YM_RS10455
   MetaNetX MNXR81659

15. 5-Nucleotidase (IMP), EC 3.1.3.5, 3.1.3.99
   Water + IMP => Inosine + hydrogenphosphate  (cytosol)
   Genes: A1YM_RS10600
   Rhea 27721; KEGG R01126; MetaNetX MNXR102030

16. ureidoglycolate dehydrogenase, EC 1.1.1.154
   Nicotinamide adenine dinucleotide + (-)-Ureidoglycolate => proton + Nicotinamide adenine dinucleotide - reduced + Oxalureate  (cytosol)
   Genes: (A1YM_RS10430 or WP_000703896.1) or (WP_000703896.1 or A1YM_RS10430)
   MetaNetX MNXR5296

17. (S)-urdglyc[c]:nad[c]P+ oxidoreductase, EC 1.1.1.154
   Nicotinamide adenine dinucleotide phosphate + (-)-Ureidoglycolate <=> proton + Nicotinamide adenine dinucleotide phosphate - reduced + Oxalureate  (cytosol)
   Genes: (WP_000703896.1 or A1YM_RS10430) or (A1YM_RS10430 or WP_000703896.1)
   MetaNetX MNXR6856

Genes: A1YM_RS10405, A1YM_RS10400, A1YM_RS07925, WP_000126567.1, A1YM_RS05225, WP_000567490.1, A1YM_RS12905, A1YM_RS02270, A1YM_RS10455, WP_001295158.1, A1YM_RS20415, A1YM_RS10600, WP_000224877.1, A1YM_RS13125, A1YM_RS10430, WP_000703896.1, A1YM_RS12450, A1YM_RS11585, WP_001291990.1, A1YM_RS11535, A1YM_RS20500, A1YM_RS20495, A1YM_RS20490

Subsystem: Purine catabolism